A KEGG organism pathway
Organism: Helicobacter pylori J99 (Prokaryotes > Bacteria > Campylobacterota > Helicobacter)
Derived from the reference map by orthology, which does not show that the pathway is active here.

## Reactions
* 3-Oxohexanoyl-CoA <=> Butanoyl-CoA + Acetyl-CoA. Acetyl-CoA + Butanoyl-CoA <=> CoA + 3-Oxohexanoyl-CoA (R01177, EC 2.3.1.9). Catalysed by acetyl-CoA C-acetyltransferase: thl (jhp_0638).
* Acetoacetyl-CoA <=> Acetyl-CoA. 2 Acetyl-CoA <=> CoA + Acetoacetyl-CoA (R00238, EC 2.3.1.9). Catalysed by acetyl-CoA C-acetyltransferase: thl.

Name of this pathway: Fatty acid degradation - Helicobacter pylori J99
KEGG pathway hpj00071
Class: Metabolism > Lipid metabolism
